One subsystem of Serinicoccus-marinus (paromita98/RECONSTRUCTION-OF-GENOME-SCALE-METABOLIC-MODEL), a genome-scale metabolic model of Serinicoccus marinus: 6 reactions and 2 genes.

- ATP + Shikimate => H+ + ADP + 3-phosphoshikimate in the cytosol. ATP:shikimate 3-phosphotransferase (EC 2.7.1.71), no gene assigned. KEGG R02412; MetaNetX MNXR104379.
- Phosphoenolpyruvate + 3-phosphoshikimate <=> Phosphate + 5-O--1-Carboxyvinyl-3-phosphoshikimate in the cytosol. Phosphoenolpyruvate:3-phosphoshikimate 5-O-(1-carboxyvinyl)-transferase (EC 2.5.1.19), encoded by NZ_CP043808_1_2354779_2356083. KEGG R03460; MetaNetX MNXR103226.
- 5-O--1-Carboxyvinyl-3-phosphoshikimate => Phosphate + Chorismate in the cytosol. 5-O-(1-Carboxyvinyl)-3-phosphoshikimate phosphate-lyase (chorismate-forming) (EC 4.2.3.5, 4.6.1.4), encoded by NZ_CP043808_1_1859993_1858767. KEGG R01714; MetaNetX MNXR96709.
- NADP + Shikimate <=> H+ + NADPH + 3-Dehydroshikimate in the cytosol. Shikimate:NADP+ 3-oxidoreductase (EC 1.1.1.25), no gene assigned. KEGG R02413; MetaNetX MNXR104378.
- NADP + Shikimate <=> H+ + NADPH + 5-Dehydroshikimate in the cytosol. Shikimate:NADP+ 5-oxidoreductase (EC 1.1.1.25), no gene assigned.
- 5-Dehydroquinate => H2O + 3-Dehydroshikimate in the cytosol. 3-Dehydroquinate hydro-lyase (EC 4.2.1.10), no gene assigned. KEGG R03084; MetaNetX MNXR97449.

Genes: NZ_CP043808_1_1859993_1858767, NZ_CP043808_1_2354779_2356083

Subsystem: chorismate biosynthesis from 3-dehydroquinate